Ps_carveme (anteakorade/fuso): genome-scale metabolic model of an organism or community that the file does not name
File Ps_carveme.xml in the GitHub repository anteakorade/fuso.
Description: This model was built with CarveMe version 1.5.1

The model has 971 reactions, 694 metabolites and 505 genes. Metabolites by compartment: cytosol 480, extracellular space 130, periplasm 84.
The model file names no subsystems; reactions are grouped by the subsystem or pathway that their identifiers have in BiGG, VMH, KEGG or MetaCyc, so a group may be only a fragment of its pathway.

Subsystems (reactions, genes):
- Exchange and demand reactions: 131, 0
- Transport: 88, 80
- Cofactor and Prosthetic Group Biosynthesis: 69, 60
- Nucleotide Salvage Pathway: 60, 44
- Transport, Inner Membrane: 52, 26
- Alternate Carbon Metabolism: 40, 20
- Transport, extracellular: 26, 20
- Glycerophospholipid metabolism: 25, 2
- Transport, Outer Membrane Porin: 23, 1
- Glycolysis / Gluconeogenesis: 23, 29
- Purine and Pyrimidine Biosynthesis: 22, 24
- Cell Envelope Biosynthesis: 21, 17
- Pyrimidine metabolism: 17, 4
- Murein Biosynthesis: 13, 8
- Pentose phosphate pathway: 13, 17
- Inorganic Ion Transport and Metabolism: 13, 10
- Amino Acid Metabolism: 12, 6
- Murein Recycling: 12, 5
- Methionine Metabolism: 11, 9
- ATP-driven transport: 11, 14
- Tyrosine, Tryptophan, and Phenylalanine Metabolism: 11, 15
- Reactions with no subsystem: 10, 4
- Threonine and Lysine Metabolism: 10, 18
- Cofactor and Prosthetic Group Metabolism: 9, 9
- Pyruvate metabolism: 9, 8
- Butanoate metabolism: 8, 6
- Arginine and proline metabolism: 8, 9
- Purine metabolism: 8, 5
- Folate Metabolism: 8, 7
- Valine, leucine, and isoleucine metabolism: 8, 3
- Fructose and mannose metabolism: 7, 4
- Starch and sucrose metabolism: 7, 7
- Citric Acid Cycle: 6, 4
- Glycine and Serine Metabolism: 6, 9
- Alanine and Aspartate Metabolism: 6, 10
- Cysteine Metabolism: 6, 6
- Oxidative Phosphorylation: 6, 7
- Secondary transporters: 6, 5
- Metabolite Repair: 6, 1
- Nucleotide Metabolism: 5, 1
- Glutamate metabolism: 5, 8
- Lipid Metabolism: 5, 2
- Leucine Fermentation: 5, 6
- TCA cycle: 4, 2
- Transport of unknown mechanism: 4, 0
- Galactose metabolism: 4, 3
- Transport, Outer Membrane: 4, 0
- Fatty Acid Metabolism: 4, 0
- Iron uptake and metabolism: 4, 1
- Membrane Lipid Metabolism: 3, 11
- Riboflavin metabolism: 3, 6
- Lysine biosynthesis: 3, 2
- Glycine, serine and threonine metabolism: 3, 1
- Carbohydrates and related molecules: 3, 2
- Vitamin B12 and protoheme metabolism: 3, 3
- Methylglyoxal Metabolism: 3, 4
- Redox Metabolism: 3, 2
- Folate biosynthesis: 3, 0
- Terpenoid backbone biosynthesis: 3, 2
- NAD Metabolism: 3, 2
- Carbohydrate Metabolism: 2, 1
- Alanine, aspartate and glutamate metabolism: 2, 2
- Nicotinate and nicotinamide metabolism: 2, 1
- Aromatic Compound degradation: 2, 0
- Sulfite metabolism: 2, 1
- Membrane bioenergetics: 2, 1
- Histidine metabolism: 2, 2
- Fatty acid synthesis: 2, 4
- Amino acids and related molecules: 2, 1
- Channel-type facilitator: 2, 3
- Biomass and maintenance functions: 2, 2
- Central Metabolism: 2, 2
- Thiamine metabolism: 2, 2
- 1 2 Propanediol Catabolism: 1, 0
- Pantothenate and CoA biosynthesis: 1, 1
- Aminosugars metabolism: 1, 0
- Vitamins and Cofactor Biosynthesis: 1, 1
- Nucleotides: 1, 1
- IMP Biosynthesis: 1, 1
- Ubiquinone Biosynthesis: 1, 1
- ARG transport: 1, 0
- Phenylalanine, tyrosine and tryptophan biosynthesis: 1, 1
- Alternate Carbon and Nitrogen source, D Amino acids Metabolism: 1, 0
- Transport, ABC system: 1, 1
- Energy Production and Conversion: 1, 1
- Energy Metabolism: 1, 2
- Phosphate and sulfur: 1, 0
- One carbon pool by folate: 1, 1
- Oxidoreduction of electron transfer metabolites: 1, 2
- Cholesterol metabolism: 1, 1
- Calvin cycle/Pentose phosphate pathway: 1, 0
- Hydrogen production: 1, 0
- Nitrite metabolism: 1, 1
- Citrate cycle (TCA cycle): 1, 1
- Polyprenyl Metabolism: 1, 0
- Lipids: 1, 4
- Fatty acid elongation: 1, 4
- Lysine metabolism: 1, 0
- Photosynthesis: 1, 1
- Other: 1, 0
- Nitrogen metabolism: 1, 2
- Valine, leucine and isoleucine degradation: 1, 0
- Sulfur metabolism: 1, 0
- Vitamin B6 metabolism: 1, 0
- Aromatic Compounds Degradation, Phenylacetyl CoA Catabolom: 1, 1
- Anaplerotic Reactions: 1, 1
- CoA Biosynthesis: 1, 1
- Translation: 1, 0
- ROS Detoxification: 1, 2
- Glycogen and sucrose metabolism: 1, 0
- Glyoxylate and dicarboxylate metabolism: 1, 1
- Amino sugar and nucleotide sugar metabolism: 1, 1
- UREA CYCLE: 1, 0
- Stickland Reaction: 1, 1

Biomass reaction Biomass reaction: 0.000223 10-Formyltetrahydrofolate + 0.513689 L-Alanine + 0.000223 S-Adenosyl-L-methionine + 0.295792 L-Arginine + 0.241055 L-Asparagine + 0.241055 L-Aspartate + 54.1248 ATP + 0.005205 Calcium + 0.005205 Chloride + 0.000576 Coenzyme A + 0.0001 Co2+ + 0.133508 CTP + 0.000709 Copper + 0.09158 L-Cysteine + 0.026166 DATP + 0.027017 DCTP + 0.027017 DGTP + 0.026166 DTTP + 0.000223 Flavin adenine dinucleotide oxidized + 0.006715 Fe2+ + 0.007808 Iron (Fe3+) + 0.26316 L-Glutamine + 0.26316 L-Glutamate + 0.612638 Glycine + 0.215096 GTP + 48.6015 H2O + 0.094738 L-Histidine + 0.290529 L-Isoleucine + 0.195193 Potassium + 0.450531 L-Leucine + 0.343161 L-Lysine + 0.153686 L-Methionine + 0.008675 Magnesium + 0.000223 5,10-Methylenetetrahydrofolate + 0.000691 Manganese + 0.0001 Menaquinol 8 + 0.001831 Nicotinamide adenine dinucleotide + 0.000447 Nicotinamide adenine dinucleotide phosphate + 0.185265 L-Phenylalanine + 0.221055 L-Proline + 0.000223 Pyridoxal 5'-phosphate + 0.000223 Riboflavin C17H20N4O6 + 0.215792 L-Serine + 0.004338 Sulfate + 0.000223 5,6,7,8-Tetrahydrofolate + 0.000223 Thiamine diphosphate + 0.253687 L-Threonine + 0.056843 L-Tryptophan + 0.137896 L-Tyrosine + 0.1 Undecaprenyl-diphospho-N-acetylmuramoyl-(N-acetylglucosamine)-L-ala-D-glu-meso-2,6-diaminopimeloyl-D-ala-D-ala + 0.144104 UTP + 0.423162 L-Valine + 0.000341 Zinc => 53.95 ADP + 53.95 H+ + 53.9457 Phosphate + 0.773903 Diphosphate